One subsystem of Skeletal Muscle ['T3(81400)'] (ACabbia/tissueModels-distance), a genome-scale metabolic model of an organism or community that the file does not name: 29 reactions and 23 genes (part 1 of 2).
The model file names no subsystems; reactions are grouped by the subsystem or pathway that their identifiers have in BiGG, VMH, KEGG or MetaCyc, so a group may be only a fragment of its pathway.

1. N-acetyl-glucosamine lysosomal efflux
   aldehydo-N-acetyl-D-glucosamine [lysosome] → aldehydo-N-acetyl-D-glucosamine [cytoplasm]

2. N-acetylneuraminate transport into lysososme
   N-acetylneuraminate [cytoplasm] + H+ [cytoplasm] ⇌ N-acetylneuraminate [lysosome] + H+ [lysosome]
   Genes: HGNC:10933

3. V-type ATPase, H+ transporting, lysosomal, EC 3.6.3.14
   ATP(4-) [cytoplasm] + H2O [cytoplasm] → ADP(3-) [cytoplasm] + H+ [lysosome] + phosphate [cytoplasm]
   Genes: (HGNC:11647 and HGNC:13527 and HGNC:13724 and HGNC:16832 and HGNC:18125 and HGNC:18264 and HGNC:18265 and HGNC:18303 and HGNC:851 and HGNC:853 and HGNC:855 and HGNC:861 and HGNC:863) or (HGNC:11647 and HGNC:13527 and HGNC:13724 and HGNC:16832 and HGNC:18125 and HGNC:18264 and HGNC:18265 and HGNC:18303 and HGNC:851 and HGNC:854 and HGNC:855 and HGNC:861 and HGNC:863) or (HGNC:11647 and HGNC:13527 and HGNC:13724 and HGNC:16832 and HGNC:18125 and HGNC:18264 and HGNC:18303 and HGNC:851 and HGNC:853 and HGNC:855 and HGNC:861 and HGNC:862 and HGNC:863) or (HGNC:11647 and HGNC:13527 and HGNC:13724 and HGNC:16832 and HGNC:18125 and HGNC:18264 and HGNC:18303 and HGNC:851 and HGNC:853 and HGNC:855 and HGNC:861 and HGNC:863 and HGNC:864) or (HGNC:11647 and HGNC:13527 and HGNC:13724 and HGNC:16832 and HGNC:18125 and HGNC:18264 and HGNC:18303 and HGNC:851 and HGNC:854 and HGNC:855 and HGNC:861 and HGNC:862 and HGNC:863) or (HGNC:11647 and HGNC:13527 and HGNC:13724 and HGNC:16832 and HGNC:18125 and HGNC:18264 and HGNC:18303 and HGNC:851 and HGNC:854 and HGNC:855 and HGNC:861 and HGNC:863 and HGNC:864) or (HGNC:11647 and HGNC:13527 and HGNC:13724 and HGNC:16832 and HGNC:18125 and HGNC:18265 and HGNC:18303 and HGNC:851 and HGNC:853 and HGNC:855 and HGNC:856 and HGNC:861 and HGNC:863) or (HGNC:11647 and HGNC:13527 and HGNC:13724 and HGNC:16832 and HGNC:18125 and HGNC:18265 and HGNC:18303 and HGNC:851 and HGNC:854 and HGNC:855 and HGNC:856 and HGNC:861 and HGNC:863) or (HGNC:11647 and HGNC:13527 and HGNC:13724 and HGNC:16832 and HGNC:18125 and HGNC:18303 and HGNC:851 and HGNC:853 and HGNC:855 and HGNC:856 and HGNC:861 and HGNC:862 and HGNC:863) or (HGNC:11647 and HGNC:13527 and HGNC:13724 and HGNC:16832 and HGNC:18125 and HGNC:18303 and HGNC:851 and HGNC:853 and HGNC:855 and HGNC:856 and HGNC:861 and HGNC:863 and HGNC:864) or (HGNC:11647 and HGNC:13527 and HGNC:13724 and HGNC:16832 and HGNC:18125 and HGNC:18303 and HGNC:851 and HGNC:854 and HGNC:855 and HGNC:856 and HGNC:861 and HGNC:862 and HGNC:863) or (HGNC:11647 and HGNC:13527 and HGNC:13724 and HGNC:16832 and HGNC:18125 and HGNC:18303 and HGNC:851 and HGNC:854 and HGNC:855 and HGNC:856 and HGNC:861 and HGNC:863 and HGNC:864) or (HGNC:11647 and HGNC:13527 and HGNC:13724 and HGNC:16832 and HGNC:18264 and HGNC:18265 and HGNC:18303 and HGNC:851 and HGNC:853 and HGNC:855 and HGNC:857 and HGNC:861 and HGNC:863) or (HGNC:11647 and HGNC:13527 and HGNC:13724 and HGNC:16832 and HGNC:18264 and HGNC:18265 and HGNC:18303 and HGNC:851 and HGNC:854 and HGNC:855 and HGNC:857 and HGNC:861 and HGNC:863) or (HGNC:11647 and HGNC:13527 and HGNC:13724 and HGNC:16832 and HGNC:18264 and HGNC:18303 and HGNC:851 and HGNC:853 and HGNC:855 and HGNC:857 and HGNC:861 and HGNC:862 and HGNC:863) or (HGNC:11647 and HGNC:13527 and HGNC:13724 and HGNC:16832 and HGNC:18264 and HGNC:18303 and HGNC:851 and HGNC:853 and HGNC:855 and HGNC:857 and HGNC:861 and HGNC:863 and HGNC:864) or (HGNC:11647 and HGNC:13527 and HGNC:13724 and HGNC:16832 and HGNC:18264 and HGNC:18303 and HGNC:851 and HGNC:854 and HGNC:855 and HGNC:857 and HGNC:861 and HGNC:862 and HGNC:863) or (HGNC:11647 and HGNC:13527 and HGNC:13724 and HGNC:16832 and HGNC:18264 and HGNC:18303 and HGNC:851 and HGNC:854 and HGNC:855 and HGNC:857 and HGNC:861 and HGNC:863 and HGNC:864) or (HGNC:11647 and HGNC:13527 and HGNC:13724 and HGNC:16832 and HGNC:18265 and HGNC:18303 and HGNC:851 and HGNC:853 and HGNC:855 and HGNC:856 and HGNC:857 and HGNC:861 and HGNC:863) or (HGNC:11647 and HGNC:13527 and HGNC:13724 and HGNC:16832 and HGNC:18265 and HGNC:18303 and HGNC:851 and HGNC:854 and HGNC:855 and HGNC:856 and HGNC:857 and HGNC:861 and HGNC:863) or (HGNC:11647 and HGNC:13527 and HGNC:13724 and HGNC:16832 and HGNC:18303 and HGNC:851 and HGNC:853 and HGNC:855 and HGNC:856 and HGNC:857 and HGNC:861 and HGNC:862 and HGNC:863) or (HGNC:11647 and HGNC:13527 and HGNC:13724 and HGNC:16832 and HGNC:18303 and HGNC:851 and HGNC:853 and HGNC:855 and HGNC:856 and HGNC:857 and HGNC:861 and HGNC:863 and HGNC:864) or (HGNC:11647 and HGNC:13527 and HGNC:13724 and HGNC:16832 and HGNC:18303 and HGNC:851 and HGNC:854 and HGNC:855 and HGNC:856 and HGNC:857 and HGNC:861 and HGNC:862 and HGNC:863) or (HGNC:11647 and HGNC:13527 and HGNC:13724 and HGNC:16832 and HGNC:18303 and HGNC:851 and HGNC:854 and HGNC:855 and HGNC:856 and HGNC:857 and HGNC:861 and HGNC:863 and HGNC:864) or (HGNC:11647 and HGNC:13527 and HGNC:16832 and HGNC:18125 and HGNC:18264 and HGNC:18265 and HGNC:18266 and HGNC:18303 and HGNC:851 and HGNC:853 and HGNC:855 and HGNC:861 and HGNC:863) or (HGNC:11647 and HGNC:13527 and HGNC:16832 and HGNC:18125 and HGNC:18264 and HGNC:18265 and HGNC:18266 and HGNC:18303 and HGNC:851 and HGNC:854 and HGNC:855 and HGNC:861 and HGNC:863) or (HGNC:11647 and HGNC:13527 and HGNC:16832 and HGNC:18125 and HGNC:18264 and HGNC:18266 and HGNC:18303 and HGNC:851 and HGNC:853 and HGNC:855 and HGNC:861 and HGNC:862 and HGNC:863) or (HGNC:11647 and HGNC:13527 and HGNC:16832 and HGNC:18125 and HGNC:18264 and HGNC:18266 and HGNC:18303 and HGNC:851 and HGNC:853 and HGNC:855 and HGNC:861 and HGNC:863 and HGNC:864) or (HGNC:11647 and HGNC:13527 and HGNC:16832 and HGNC:18125 and HGNC:18264 and HGNC:18266 and HGNC:18303 and HGNC:851 and HGNC:854 and HGNC:855 and HGNC:861 and HGNC:862 and HGNC:863) or (HGNC:11647 and HGNC:13527 and HGNC:16832 and HGNC:18125 and HGNC:18264 and HGNC:18266 and HGNC:18303 and HGNC:851 and HGNC:854 and HGNC:855 and HGNC:861 and HGNC:863 and HGNC:864) or (HGNC:11647 and HGNC:13527 and HGNC:16832 and HGNC:18125 and HGNC:18265 and HGNC:18266 and HGNC:18303 and HGNC:851 and HGNC:853 and HGNC:855 and HGNC:856 and HGNC:861 and HGNC:863) or (HGNC:11647 and HGNC:13527 and HGNC:16832 and HGNC:18125 and HGNC:18265 and HGNC:18266 and HGNC:18303 and HGNC:851 and HGNC:854 and HGNC:855 and HGNC:856 and HGNC:861 and HGNC:863) or (HGNC:11647 and HGNC:13527 and HGNC:16832 and HGNC:18125 and HGNC:18266 and HGNC:18303 and HGNC:851 and HGNC:853 and HGNC:855 and HGNC:856 and HGNC:861 and HGNC:862 and HGNC:863) or (HGNC:11647 and HGNC:13527 and HGNC:16832 and HGNC:18125 and HGNC:18266 and HGNC:18303 and HGNC:851 and HGNC:853 and HGNC:855 and HGNC:856 and HGNC:861 and HGNC:863 and HGNC:864) or (HGNC:11647 and HGNC:13527 and HGNC:16832 and HGNC:18125 and HGNC:18266 and HGNC:18303 and HGNC:851 and HGNC:854 and HGNC:855 and HGNC:856 and HGNC:861 and HGNC:862 and HGNC:863) or (HGNC:11647 and HGNC:13527 and HGNC:16832 and HGNC:18125 and HGNC:18266 and HGNC:18303 and HGNC:851 and HGNC:854 and HGNC:855 and HGNC:856 and HGNC:861 and HGNC:863 and HGNC:864) or (HGNC:11647 and HGNC:13527 and HGNC:16832 and HGNC:18264 and HGNC:18265 and HGNC:18266 and HGNC:18303 and HGNC:851 and HGNC:853 and HGNC:855 and HGNC:857 and HGNC:861 and HGNC:863) or (HGNC:11647 and HGNC:13527 and HGNC:16832 and HGNC:18264 and HGNC:18265 and HGNC:18266 and HGNC:18303 and HGNC:851 and HGNC:854 and HGNC:855 and HGNC:857 and HGNC:861 and HGNC:863) or (HGNC:11647 and HGNC:13527 and HGNC:16832 and HGNC:18264 and HGNC:18266 and HGNC:18303 and HGNC:851 and HGNC:853 and HGNC:855 and HGNC:857 and HGNC:861 and HGNC:862 and HGNC:863) or (HGNC:11647 and HGNC:13527 and HGNC:16832 and HGNC:18264 and HGNC:18266 and HGNC:18303 and HGNC:851 and HGNC:853 and HGNC:855 and HGNC:857 and HGNC:861 and HGNC:863 and HGNC:864) or (HGNC:11647 and HGNC:13527 and HGNC:16832 and HGNC:18264 and HGNC:18266 and HGNC:18303 and HGNC:851 and HGNC:854 and HGNC:855 and HGNC:857 and HGNC:861 and HGNC:862 and HGNC:863) or (HGNC:11647 and HGNC:13527 and HGNC:16832 and HGNC:18264 and HGNC:18266 and HGNC:18303 and HGNC:851 and HGNC:854 and HGNC:855 and HGNC:857 and HGNC:861 and HGNC:863 and HGNC:864) or (HGNC:11647 and HGNC:13527 and HGNC:16832 and HGNC:18265 and HGNC:18266 and HGNC:18303 and HGNC:851 and HGNC:853 and HGNC:855 and HGNC:856 and HGNC:857 and HGNC:861 and HGNC:863) or (HGNC:11647 and HGNC:13527 and HGNC:16832 and HGNC:18265 and HGNC:18266 and HGNC:18303 and HGNC:851 and HGNC:854 and HGNC:855 and HGNC:856 and HGNC:857 and HGNC:861 and HGNC:863) or (HGNC:11647 and HGNC:13527 and HGNC:16832 and HGNC:18266 and HGNC:18303 and HGNC:851 and HGNC:853 and HGNC:855 and HGNC:856 and HGNC:857 and HGNC:861 and HGNC:862 and HGNC:863) or (HGNC:11647 and HGNC:13527 and HGNC:16832 and HGNC:18266 and HGNC:18303 and HGNC:851 and HGNC:853 and HGNC:855 and HGNC:856 and HGNC:857 and HGNC:861 and HGNC:863 and HGNC:864) or (HGNC:11647 and HGNC:13527 and HGNC:16832 and HGNC:18266 and HGNC:18303 and HGNC:851 and HGNC:854 and HGNC:855 and HGNC:856 and HGNC:857 and HGNC:861 and HGNC:862 and HGNC:863) or (HGNC:11647 and HGNC:13527 and HGNC:16832 and HGNC:18266 and HGNC:18303 and HGNC:851 and HGNC:854 and HGNC:855 and HGNC:856 and HGNC:857 and HGNC:861 and HGNC:863 and HGNC:864) or (HGNC:13527 and HGNC:13724 and HGNC:16832 and HGNC:18125 and HGNC:18264 and HGNC:18265 and HGNC:18303 and HGNC:18481 and HGNC:851 and HGNC:853 and HGNC:855 and HGNC:861 and HGNC:863) or (HGNC:13527 and HGNC:13724 and HGNC:16832 and HGNC:18125 and HGNC:18264 and HGNC:18265 and HGNC:18303 and HGNC:18481 and HGNC:851 and HGNC:854 and HGNC:855 and HGNC:861 and HGNC:863) or (HGNC:13527 and HGNC:13724 and HGNC:16832 and HGNC:18125 and HGNC:18264 and HGNC:18265 and HGNC:18303 and HGNC:851 and HGNC:853 and HGNC:855 and HGNC:861 and HGNC:863 and HGNC:865) or (HGNC:13527 and HGNC:13724 and HGNC:16832 and HGNC:18125 and HGNC:18264 and HGNC:18265 and HGNC:18303 and HGNC:851 and HGNC:853 and HGNC:855 and HGNC:861 and HGNC:863 and HGNC:866) or (HGNC:13527 and HGNC:13724 and HGNC:16832 and HGNC:18125 and HGNC:18264 and HGNC:18265 and HGNC:18303 and HGNC:851 and HGNC:854 and HGNC:855 and HGNC:861 and HGNC:863 and HGNC:865) or (HGNC:13527 and HGNC:13724 and HGNC:16832 and HGNC:18125 and HGNC:18264 and HGNC:18265 and HGNC:18303 and HGNC:851 and HGNC:854 and HGNC:855 and HGNC:861 and HGNC:863 and HGNC:866) or (HGNC:13527 and HGNC:13724 and HGNC:16832 and HGNC:18125 and HGNC:18264 and HGNC:18303 and HGNC:18481 and HGNC:851 and HGNC:853 and HGNC:855 and HGNC:861 and HGNC:862 and HGNC:863) or (HGNC:13527 and HGNC:13724 and HGNC:16832 and HGNC:18125 and HGNC:18264 and HGNC:18303 and HGNC:18481 and HGNC:851 and HGNC:853 and HGNC:855 and HGNC:861 and HGNC:863 and HGNC:864) or (HGNC:13527 and HGNC:13724 and HGNC:16832 and HGNC:18125 and HGNC:18264 and HGNC:18303 and HGNC:18481 and HGNC:851 and HGNC:854 and HGNC:855 and HGNC:861 and HGNC:862 and HGNC:863) or (HGNC:13527 and HGNC:13724 and HGNC:16832 and HGNC:18125 and HGNC:18264 and HGNC:18303 and HGNC:18481 and HGNC:851 and HGNC:854 and HGNC:855 and HGNC:861 and HGNC:863 and HGNC:864) or (HGNC:13527 and HGNC:13724 and HGNC:16832 and HGNC:18125 and HGNC:18264 and HGNC:18303 and HGNC:851 and HGNC:853 and HGNC:855 and HGNC:861 and HGNC:862 and HGNC:863 and HGNC:865) or (HGNC:13527 and HGNC:13724 and HGNC:16832 and HGNC:18125 and HGNC:18264 and HGNC:18303 and HGNC:851 and HGNC:853 and HGNC:855 and HGNC:861 and HGNC:862 and HGNC:863 and HGNC:866) or (HGNC:13527 and HGNC:13724 and HGNC:16832 and HGNC:18125 and HGNC:18264 and HGNC:18303 and HGNC:851 and HGNC:853 and HGNC:855 and HGNC:861 and HGNC:863 and HGNC:864 and HGNC:865) or (HGNC:13527 and HGNC:13724 and HGNC:16832 and HGNC:18125 and HGNC:18264 and HGNC:18303 and HGNC:851 and HGNC:853 and HGNC:855 and HGNC:861 and HGNC:863 and HGNC:864 and HGNC:866) or (HGNC:13527 and HGNC:13724 and HGNC:16832 and HGNC:18125 and HGNC:18264 and HGNC:18303 and HGNC:851 and HGNC:854 and HGNC:855 and HGNC:861 and HGNC:862 and HGNC:863 and HGNC:865) or (HGNC:13527 and HGNC:13724 and HGNC:16832 and HGNC:18125 and HGNC:18264 and HGNC:18303 and HGNC:851 and HGNC:854 and HGNC:855 and HGNC:861 and HGNC:862 and HGNC:863 and HGNC:866) or (HGNC:13527 and HGNC:13724 and HGNC:16832 and HGNC:18125 and HGNC:18264 and HGNC:18303 and HGNC:851 and HGNC:854 and HGNC:855 and HGNC:861 and HGNC:863 and HGNC:864 and HGNC:865) or (HGNC:13527 and HGNC:13724 and HGNC:16832 and HGNC:18125 and HGNC:18264 and HGNC:18303 and HGNC:851 and HGNC:854 and HGNC:855 and HGNC:861 and HGNC:863 and HGNC:864 and HGNC:866) or (HGNC:13527 and HGNC:13724 and HGNC:16832 and HGNC:18125 and HGNC:18265 and HGNC:18303 and HGNC:18481 and HGNC:851 and HGNC:853 and HGNC:855 and HGNC:856 and HGNC:861 and HGNC:863) or (HGNC:13527 and HGNC:13724 and HGNC:16832 and HGNC:18125 and HGNC:18265 and HGNC:18303 and HGNC:18481 and HGNC:851 and HGNC:854 and HGNC:855 and HGNC:856 and HGNC:861 and HGNC:863) or (HGNC:13527 and HGNC:13724 and HGNC:16832 and HGNC:18125 and HGNC:18265 and HGNC:18303 and HGNC:851 and HGNC:853 and HGNC:855 and HGNC:856 and HGNC:861 and HGNC:863 and HGNC:865) or (HGNC:13527 and HGNC:13724 and HGNC:16832 and HGNC:18125 and HGNC:18265 and HGNC:18303 and HGNC:851 and HGNC:853 and HGNC:855 and HGNC:856 and HGNC:861 and HGNC:863 and HGNC:866) or (HGNC:13527 and HGNC:13724 and HGNC:16832 and HGNC:18125 and HGNC:18265 and HGNC:18303 and HGNC:851 and HGNC:854 and HGNC:855 and HGNC:856 and HGNC:861 and HGNC:863 and HGNC:865) or (HGNC:13527 and HGNC:13724 and HGNC:16832 and HGNC:18125 and HGNC:18265 and HGNC:18303 and HGNC:851 and HGNC:854 and HGNC:855 and HGNC:856 and HGNC:861 and HGNC:863 and HGNC:866) or (HGNC:13527 and HGNC:13724 and HGNC:16832 and HGNC:18125 and HGNC:18303 and HGNC:18481 and HGNC:851 and HGNC:853 and HGNC:855 and HGNC:856 and HGNC:861 and HGNC:862 and HGNC:863) or (HGNC:13527 and HGNC:13724 and HGNC:16832 and HGNC:18125 and HGNC:18303 and HGNC:18481 and HGNC:851 and HGNC:853 and HGNC:855 and HGNC:856 and HGNC:861 and HGNC:863 and HGNC:864) or (HGNC:13527 and HGNC:13724 and HGNC:16832 and HGNC:18125 and HGNC:18303 and HGNC:18481 and HGNC:851 and HGNC:854 and HGNC:855 and HGNC:856 and HGNC:861 and HGNC:862 and HGNC:863) or (HGNC:13527 and HGNC:13724 and HGNC:16832 and HGNC:18125 and HGNC:18303 and HGNC:18481 and HGNC:851 and HGNC:854 and HGNC:855 and HGNC:856 and HGNC:861 and HGNC:863 and HGNC:864) or (HGNC:13527 and HGNC:13724 and HGNC:16832 and HGNC:18125 and HGNC:18303 and HGNC:851 and HGNC:853 and HGNC:855 and HGNC:856 and HGNC:861 and HGNC:862 and HGNC:863 and HGNC:865) or (HGNC:13527 and HGNC:13724 and HGNC:16832 and HGNC:18125 and HGNC:18303 and HGNC:851 and HGNC:853 and HGNC:855 and HGNC:856 and HGNC:861 and HGNC:862 and HGNC:863 and HGNC:866) or (HGNC:13527 and HGNC:13724 and HGNC:16832 and HGNC:18125 and HGNC:18303 and HGNC:851 and HGNC:853 and HGNC:855 and HGNC:856 and HGNC:861 and HGNC:863 and HGNC:864 and HGNC:865) or (HGNC:13527 and HGNC:13724 and HGNC:16832 and HGNC:18125 and HGNC:18303 and HGNC:851 and HGNC:853 and HGNC:855 and HGNC:856 and HGNC:861 and HGNC:863 and HGNC:864 and HGNC:866) or (HGNC:13527 and HGNC:13724 and HGNC:16832 and HGNC:18125 and HGNC:18303 and HGNC:851 and HGNC:854 and HGNC:855 and HGNC:856 and HGNC:861 and HGNC:862 and HGNC:863 and HGNC:865) or (HGNC:13527 and HGNC:13724 and HGNC:16832 and HGNC:18125 and HGNC:18303 and HGNC:851 and HGNC:854 and HGNC:855 and HGNC:856 and HGNC:861 and HGNC:862 and HGNC:863 and HGNC:866) or (HGNC:13527 and HGNC:13724 and HGNC:16832 and HGNC:18125 and HGNC:18303 and HGNC:851 and HGNC:854 and HGNC:855 and HGNC:856 and HGNC:861 and HGNC:863 and HGNC:864 and HGNC:865) or (HGNC:13527 and HGNC:13724 and HGNC:16832 and HGNC:18125 and HGNC:18303 and HGNC:851 and HGNC:854 and HGNC:855 and HGNC:856 and HGNC:861 and HGNC:863 and HGNC:864 and HGNC:866) or (HGNC:13527 and HGNC:13724 and HGNC:16832 and HGNC:18264 and HGNC:18265 and HGNC:18303 and HGNC:18481 and HGNC:851 and HGNC:853 and HGNC:855 and HGNC:857 and HGNC:861 and HGNC:863) or (HGNC:13527 and HGNC:13724 and HGNC:16832 and HGNC:18264 and HGNC:18265 and HGNC:18303 and HGNC:18481 and HGNC:851 and HGNC:854 and HGNC:855 and HGNC:857 and HGNC:861 and HGNC:863) or (HGNC:13527 and HGNC:13724 and HGNC:16832 and HGNC:18264 and HGNC:18265 and HGNC:18303 and HGNC:851 and HGNC:853 and HGNC:855 and HGNC:857 and HGNC:861 and HGNC:863 and HGNC:865) or (HGNC:13527 and HGNC:13724 and HGNC:16832 and HGNC:18264 and HGNC:18265 and HGNC:18303 and HGNC:851 and HGNC:853 and HGNC:855 and HGNC:857 and HGNC:861 and HGNC:863 and HGNC:866) or (HGNC:13527 and HGNC:13724 and HGNC:16832 and HGNC:18264 and HGNC:18265 and HGNC:18303 and HGNC:851 and HGNC:854 and HGNC:855 and HGNC:857 and HGNC:861 and HGNC:863 and HGNC:865) or (HGNC:13527 and HGNC:13724 and HGNC:16832 and HGNC:18264 and HGNC:18265 and HGNC:18303 and HGNC:851 and HGNC:854 and HGNC:855 and HGNC:857 and HGNC:861 and HGNC:863 and HGNC:866) or (HGNC:13527 and HGNC:13724 and HGNC:16832 and HGNC:18264 and HGNC:18303 and HGNC:18481 and HGNC:851 and HGNC:853 and HGNC:855 and HGNC:857 and HGNC:861 and HGNC:862 and HGNC:863) or (HGNC:13527 and HGNC:13724 and HGNC:16832 and HGNC:18264 and HGNC:18303 and HGNC:18481 and HGNC:851 and HGNC:853 and HGNC:855 and HGNC:857 and HGNC:861 and HGNC:863 and HGNC:864) or (HGNC:13527 and HGNC:13724 and HGNC:16832 and HGNC:18264 and HGNC:18303 and HGNC:18481 and HGNC:851 and HGNC:854 and HGNC:855 and HGNC:857 and HGNC:861 and HGNC:862 and HGNC:863) or (HGNC:13527 and HGNC:13724 and HGNC:16832 and HGNC:18264 and HGNC:18303 and HGNC:18481 and HGNC:851 and HGNC:854 and HGNC:855 and HGNC:857 and HGNC:861 and HGNC:863 and HGNC:864) or (HGNC:13527 and HGNC:13724 and HGNC:16832 and HGNC:18264 and HGNC:18303 and HGNC:851 and HGNC:853 and HGNC:855 and HGNC:857 and HGNC:861 and HGNC:862 and HGNC:863 and HGNC:865) or (HGNC:13527 and HGNC:13724 and HGNC:16832 and HGNC:18264 and HGNC:18303 and HGNC:851 and HGNC:853 and HGNC:855 and HGNC:857 and HGNC:861 and HGNC:862 and HGNC:863 and HGNC:866) or (HGNC:13527 and HGNC:13724 and HGNC:16832 and HGNC:18264 and HGNC:18303 and HGNC:851 and HGNC:853 and HGNC:855 and HGNC:857 and HGNC:861 and HGNC:863 and HGNC:864 and HGNC:865) or (HGNC:13527 and HGNC:13724 and HGNC:16832 and HGNC:18264 and HGNC:18303 and HGNC:851 and HGNC:853 and HGNC:855 and HGNC:857 and HGNC:861 and HGNC:863 and HGNC:864 and HGNC:866) or (HGNC:13527 and HGNC:13724 and HGNC:16832 and HGNC:18264 and HGNC:18303 and HGNC:851 and HGNC:854 and HGNC:855 and HGNC:857 and HGNC:861 and HGNC:862 and HGNC:863 and HGNC:865) or (HGNC:13527 and HGNC:13724 and HGNC:16832 and HGNC:18264 and HGNC:18303 and HGNC:851 and HGNC:854 and HGNC:855 and HGNC:857 and HGNC:861 and HGNC:862 and HGNC:863 and HGNC:866) or (HGNC:13527 and HGNC:13724 and HGNC:16832 and HGNC:18264 and HGNC:18303 and HGNC:851 and HGNC:854 and HGNC:855 and HGNC:857 and HGNC:861 and HGNC:863 and HGNC:864 and HGNC:865) or (HGNC:13527 and HGNC:13724 and HGNC:16832 and HGNC:18264 and HGNC:18303 and HGNC:851 and HGNC:854 and HGNC:855 and HGNC:857 and HGNC:861 and HGNC:863 and HGNC:864 and HGNC:866) or (HGNC:13527 and HGNC:13724 and HGNC:16832 and HGNC:18265 and HGNC:18303 and HGNC:18481 and HGNC:851 and HGNC:853 and HGNC:855 and HGNC:856 and HGNC:857 and HGNC:861 and HGNC:863) or (HGNC:13527 and HGNC:13724 and HGNC:16832 and HGNC:18265 and HGNC:18303 and HGNC:18481 and HGNC:851 and HGNC:854 and HGNC:855 and HGNC:856 and HGNC:857 and HGNC:861 and HGNC:863) or (HGNC:13527 and HGNC:13724 and HGNC:16832 and HGNC:18265 and HGNC:18303 and HGNC:851 and HGNC:853 and HGNC:855 and HGNC:856 and HGNC:857 and HGNC:861 and HGNC:863 and HGNC:865) or (HGNC:13527 and HGNC:13724 and HGNC:16832 and HGNC:18265 and HGNC:18303 and HGNC:851 and HGNC:853 and HGNC:855 and HGNC:856 and HGNC:857 and HGNC:861 and HGNC:863 and HGNC:866) or (HGNC:13527 and HGNC:13724 and HGNC:16832 and HGNC:18265 and HGNC:18303 and HGNC:851 and HGNC:854 and HGNC:855 and HGNC:856 and HGNC:857 and HGNC:861 and HGNC:863 and HGNC:865) or (HGNC:13527 and HGNC:13724 and HGNC:16832 and HGNC:18265 and HGNC:18303 and HGNC:851 and HGNC:854 and HGNC:855 and HGNC:856 and HGNC:857 and HGNC:861 and HGNC:863 and HGNC:866) or (HGNC:13527 and HGNC:13724 and HGNC:16832 and HGNC:18303 and HGNC:18481 and HGNC:851 and HGNC:853 and HGNC:855 and HGNC:856 and HGNC:857 and HGNC:861 and HGNC:862 and HGNC:863) or (HGNC:13527 and HGNC:13724 and HGNC:16832 and HGNC:18303 and HGNC:18481 and HGNC:851 and HGNC:853 and HGNC:855 and HGNC:856 and HGNC:857 and HGNC:861 and HGNC:863 and HGNC:864) or (HGNC:13527 and HGNC:13724 and HGNC:16832 and HGNC:18303 and HGNC:18481 and HGNC:851 and HGNC:854 and HGNC:855 and HGNC:856 and HGNC:857 and HGNC:861 and HGNC:862 and HGNC:863) or (HGNC:13527 and HGNC:13724 and HGNC:16832 and HGNC:18303 and HGNC:18481 and HGNC:851 and HGNC:854 and HGNC:855 and HGNC:856 and HGNC:857 and HGNC:861 and HGNC:863 and HGNC:864) or (HGNC:13527 and HGNC:13724 and HGNC:16832 and HGNC:18303 and HGNC:851 and HGNC:853 and HGNC:855 and HGNC:856 and HGNC:857 and HGNC:861 and HGNC:862 and HGNC:863 and HGNC:865) or (HGNC:13527 and HGNC:13724 and HGNC:16832 and HGNC:18303 and HGNC:851 and HGNC:853 and HGNC:855 and HGNC:856 and HGNC:857 and HGNC:861 and HGNC:862 and HGNC:863 and HGNC:866) or (HGNC:13527 and HGNC:13724 and HGNC:16832 and HGNC:18303 and HGNC:851 and HGNC:853 and HGNC:855 and HGNC:856 and HGNC:857 and HGNC:861 and HGNC:863 and HGNC:864 and HGNC:865) or (HGNC:13527 and HGNC:13724 and HGNC:16832 and HGNC:18303 and HGNC:851 and HGNC:853 and HGNC:855 and HGNC:856 and HGNC:857 and HGNC:861 and HGNC:863 and HGNC:864 and HGNC:866) or (HGNC:13527 and HGNC:13724 and HGNC:16832 and HGNC:18303 and HGNC:851 and HGNC:854 and HGNC:855 and HGNC:856 and HGNC:857 and HGNC:861 and HGNC:862 and HGNC:863 and HGNC:865) or (HGNC:13527 and HGNC:13724 and HGNC:16832 and HGNC:18303 and HGNC:851 and HGNC:854 and HGNC:855 and HGNC:856 and HGNC:857 and HGNC:861 and HGNC:862 and HGNC:863 and HGNC:866) or (HGNC:13527 and HGNC:13724 and HGNC:16832 and HGNC:18303 and HGNC:851 and HGNC:854 and HGNC:855 and HGNC:856 and HGNC:857 and HGNC:861 and HGNC:863 and HGNC:864 and HGNC:865) or (HGNC:13527 and HGNC:13724 and HGNC:16832 and HGNC:18303 and HGNC:851 and HGNC:854 and HGNC:855 and HGNC:856 and HGNC:857 and HGNC:861 and HGNC:863 and HGNC:864 and HGNC:866) or (HGNC:13527 and HGNC:16832 and HGNC:18125 and HGNC:18264 and HGNC:18265 and HGNC:18266 and HGNC:18303 and HGNC:18481 and HGNC:851 and HGNC:853 and HGNC:855 and HGNC:861 and HGNC:863) or (HGNC:13527 and HGNC:16832 and HGNC:18125 and HGNC:18264 and HGNC:18265 and HGNC:18266 and HGNC:18303 and HGNC:18481 and HGNC:851 and HGNC:854 and HGNC:855 and HGNC:861 and HGNC:863) or (HGNC:13527 and HGNC:16832 and HGNC:18125 and HGNC:18264 and HGNC:18265 and HGNC:18266 and HGNC:18303 and HGNC:851 and HGNC:853 and HGNC:855 and HGNC:861 and HGNC:863 and HGNC:865) or (HGNC:13527 and HGNC:16832 and HGNC:18125 and HGNC:18264 and HGNC:18265 and HGNC:18266 and HGNC:18303 and HGNC:851 and HGNC:853 and HGNC:855 and HGNC:861 and HGNC:863 and HGNC:866) or (HGNC:13527 and HGNC:16832 and HGNC:18125 and HGNC:18264 and HGNC:18265 and HGNC:18266 and HGNC:18303 and HGNC:851 and HGNC:854 and HGNC:855 and HGNC:861 and HGNC:863 and HGNC:865) or (HGNC:13527 and HGNC:16832 and HGNC:18125 and HGNC:18264 and HGNC:18265 and HGNC:18266 and HGNC:18303 and HGNC:851 and HGNC:854 and HGNC:855 and HGNC:861 and HGNC:863 and HGNC:866) or (HGNC:13527 and HGNC:16832 and HGNC:18125 and HGNC:18264 and HGNC:18266 and HGNC:18303 and HGNC:18481 and HGNC:851 and HGNC:853 and HGNC:855 and HGNC:861 and HGNC:862 and HGNC:863) or (HGNC:13527 and HGNC:16832 and HGNC:18125 and HGNC:18264 and HGNC:18266 and HGNC:18303 and HGNC:18481 and HGNC:851 and HGNC:853 and HGNC:855 and HGNC:861 and HGNC:863 and HGNC:864) or (HGNC:13527 and HGNC:16832 and HGNC:18125 and HGNC:18264 and HGNC:18266 and HGNC:18303 and HGNC:18481 and HGNC:851 and HGNC:854 and HGNC:855 and HGNC:861 and HGNC:862 and HGNC:863) or (HGNC:13527 and HGNC:16832 and HGNC:18125 and HGNC:18264 and HGNC:18266 and HGNC:18303 and HGNC:18481 and HGNC:851 and HGNC:854 and HGNC:855 and HGNC:861 and HGNC:863 and HGNC:864) or (HGNC:13527 and HGNC:16832 and HGNC:18125 and HGNC:18264 and HGNC:18266 and HGNC:18303 and HGNC:851 and HGNC:853 and HGNC:855 and HGNC:861 and HGNC:862 and HGNC:863 and HGNC:865) or (HGNC:13527 and HGNC:16832 and HGNC:18125 and HGNC:18264 and HGNC:18266 and HGNC:18303 and HGNC:851 and HGNC:853 and HGNC:855 and HGNC:861 and HGNC:862 and HGNC:863 and HGNC:866) or (HGNC:13527 and HGNC:16832 and HGNC:18125 and HGNC:18264 and HGNC:18266 and HGNC:18303 and HGNC:851 and HGNC:853 and HGNC:855 and HGNC:861 and HGNC:863 and HGNC:864 and HGNC:865) or (HGNC:13527 and HGNC:16832 and HGNC:18125 and HGNC:18264 and HGNC:18266 and HGNC:18303 and HGNC:851 and HGNC:853 and HGNC:855 and HGNC:861 and HGNC:863 and HGNC:864 and HGNC:866) or (HGNC:13527 and HGNC:16832 and HGNC:18125 and HGNC:18264 and HGNC:18266 and HGNC:18303 and HGNC:851 and HGNC:854 and HGNC:855 and HGNC:861 and HGNC:862 and HGNC:863 and HGNC:865) or (HGNC:13527 and HGNC:16832 and HGNC:18125 and HGNC:18264 and HGNC:18266 and HGNC:18303 and HGNC:851 and HGNC:854 and HGNC:855 and HGNC:861 and HGNC:862 and HGNC:863 and HGNC:866) or (HGNC:13527 and HGNC:16832 and HGNC:18125 and HGNC:18264 and HGNC:18266 and HGNC:18303 and HGNC:851 and HGNC:854 and HGNC:855 and HGNC:861 and HGNC:863 and HGNC:864 and HGNC:865) or (HGNC:13527 and HGNC:16832 and HGNC:18125 and HGNC:18264 and HGNC:18266 and HGNC:18303 and HGNC:851 and HGNC:854 and HGNC:855 and HGNC:861 and HGNC:863 and HGNC:864 and HGNC:866) or (HGNC:13527 and HGNC:16832 and HGNC:18125 and HGNC:18265 and HGNC:18266 and HGNC:18303 and HGNC:18481 and HGNC:851 and HGNC:853 and HGNC:855 and HGNC:856 and HGNC:861 and HGNC:863) or (HGNC:13527 and HGNC:16832 and HGNC:18125 and HGNC:18265 and HGNC:18266 and HGNC:18303 and HGNC:18481 and HGNC:851 and HGNC:854 and HGNC:855 and HGNC:856 and HGNC:861 and HGNC:863) or (HGNC:13527 and HGNC:16832 and HGNC:18125 and HGNC:18265 and HGNC:18266 and HGNC:18303 and HGNC:851 and HGNC:853 and HGNC:855 and HGNC:856 and HGNC:861 and HGNC:863 and HGNC:865) or (HGNC:13527 and HGNC:16832 and HGNC:18125 and HGNC:18265 and HGNC:18266 and HGNC:18303 and HGNC:851 and HGNC:853 and HGNC:855 and HGNC:856 and HGNC:861 and HGNC:863 and HGNC:866) or (HGNC:13527 and HGNC:16832 and HGNC:18125 and HGNC:18265 and HGNC:18266 and HGNC:18303 and HGNC:851 and HGNC:854 and HGNC:855 and HGNC:856 and HGNC:861 and HGNC:863 and HGNC:865) or (HGNC:13527 and HGNC:16832 and HGNC:18125 and HGNC:18265 and HGNC:18266 and HGNC:18303 and HGNC:851 and HGNC:854 and HGNC:855 and HGNC:856 and HGNC:861 and HGNC:863 and HGNC:866) or (HGNC:13527 and HGNC:16832 and HGNC:18125 and HGNC:18266 and HGNC:18303 and HGNC:18481 and HGNC:851 and HGNC:853 and HGNC:855 and HGNC:856 and HGNC:861 and HGNC:862 and HGNC:863) or (HGNC:13527 and HGNC:16832 and HGNC:18125 and HGNC:18266 and HGNC:18303 and HGNC:18481 and HGNC:851 and HGNC:853 and HGNC:855 and HGNC:856 and HGNC:861 and HGNC:863 and HGNC:864) or (HGNC:13527 and HGNC:16832 and HGNC:18125 and HGNC:18266 and HGNC:18303 and HGNC:18481 and HGNC:851 and HGNC:854 and HGNC:855 and HGNC:856 and HGNC:861 and HGNC:862 and HGNC:863) or (HGNC:13527 and HGNC:16832 and HGNC:18125 and HGNC:18266 and HGNC:18303 and HGNC:18481 and HGNC:851 and HGNC:854 and HGNC:855 and HGNC:856 and HGNC:861 and HGNC:863 and HGNC:864) or (HGNC:13527 and HGNC:16832 and HGNC:18125 and HGNC:18266 and HGNC:18303 and HGNC:851 and HGNC:853 and HGNC:855 and HGNC:856 and HGNC:861 and HGNC:862 and HGNC:863 and HGNC:865) or (HGNC:13527 and HGNC:16832 and HGNC:18125 and HGNC:18266 and HGNC:18303 and HGNC:851 and HGNC:853 and HGNC:855 and HGNC:856 and HGNC:861 and HGNC:862 and HGNC:863 and HGNC:866) or (HGNC:13527 and HGNC:16832 and HGNC:18125 and HGNC:18266 and HGNC:18303 and HGNC:851 and HGNC:853 and HGNC:855 and HGNC:856 and HGNC:861 and HGNC:863 and HGNC:864 and HGNC:865) or (HGNC:13527 and HGNC:16832 and HGNC:18125 and HGNC:18266 and HGNC:18303 and HGNC:851 and HGNC:853 and HGNC:855 and HGNC:856 and HGNC:861 and HGNC:863 and HGNC:864 and HGNC:866) or (HGNC:13527 and HGNC:16832 and HGNC:18125 and HGNC:18266 and HGNC:18303 and HGNC:851 and HGNC:854 and HGNC:855 and HGNC:856 and HGNC:861 and HGNC:862 and HGNC:863 and HGNC:865) or (HGNC:13527 and HGNC:16832 and HGNC:18125 and HGNC:18266 and HGNC:18303 and HGNC:851 and HGNC:854 and HGNC:855 and HGNC:856 and HGNC:861 and HGNC:862 and HGNC:863 and HGNC:866) or (HGNC:13527 and HGNC:16832 and HGNC:18125 and HGNC:18266 and HGNC:18303 and HGNC:851 and HGNC:854 and HGNC:855 and HGNC:856 and HGNC:861 and HGNC:863 and HGNC:864 and HGNC:865) or (HGNC:13527 and HGNC:16832 and HGNC:18125 and HGNC:18266 and HGNC:18303 and HGNC:851 and HGNC:854 and HGNC:855 and HGNC:856 and HGNC:861 and HGNC:863 and HGNC:864 and HGNC:866) or (HGNC:13527 and HGNC:16832 and HGNC:18264 and HGNC:18265 and HGNC:18266 and HGNC:18303 and HGNC:18481 and HGNC:851 and HGNC:853 and HGNC:855 and HGNC:857 and HGNC:861 and HGNC:863) or (HGNC:13527 and HGNC:16832 and HGNC:18264 and HGNC:18265 and HGNC:18266 and HGNC:18303 and HGNC:18481 and HGNC:851 and HGNC:854 and HGNC:855 and HGNC:857 and HGNC:861 and HGNC:863) or (HGNC:13527 and HGNC:16832 and HGNC:18264 and HGNC:18265 and HGNC:18266 and HGNC:18303 and HGNC:851 and HGNC:853 and HGNC:855 and HGNC:857 and HGNC:861 and HGNC:863 and HGNC:865) or (HGNC:13527 and HGNC:16832 and HGNC:18264 and HGNC:18265 and HGNC:18266 and HGNC:18303 and HGNC:851 and HGNC:853 and HGNC:855 and HGNC:857 and HGNC:861 and HGNC:863 and HGNC:866) or (HGNC:13527 and HGNC:16832 and HGNC:18264 and HGNC:18265 and HGNC:18266 and HGNC:18303 and HGNC:851 and HGNC:854 and HGNC:855 and HGNC:857 and HGNC:861 and HGNC:863 and HGNC:865) or (HGNC:13527 and HGNC:16832 and HGNC:18264 and HGNC:18265 and HGNC:18266 and HGNC:18303 and HGNC:851 and HGNC:854 and HGNC:855 and HGNC:857 and HGNC:861 and HGNC:863 and HGNC:866) or (HGNC:13527 and HGNC:16832 and HGNC:18264 and HGNC:18266 and HGNC:18303 and HGNC:18481 and HGNC:851 and HGNC:853 and HGNC:855 and HGNC:857 and HGNC:861 and HGNC:862 and HGNC:863) or (HGNC:13527 and HGNC:16832 and HGNC:18264 and HGNC:18266 and HGNC:18303 and HGNC:18481 and HGNC:851 and HGNC:853 and HGNC:855 and HGNC:857 and HGNC:861 and

Subsystem: Transport, Lysosomal